AGORA2 Lactobacillus gasseri CECT 5714: Galactose metabolism
Organism: Lactobacillus gasseri CECT 5714
9 reactions and 16 genes.
Reactions are grouped by the subsystem they have in other AGORA2 strains.

reaction | equation | compartment | EC | gene rule | PMID
6-phospho-beta-galactosidase | H2O + Lactose 6-phosphate <=> 6-Phospho-D-galactose + beta D-glucose | cytoplasm | 3.2.1.85 | A131_RS03485 or A131_RS06800 or WP_003647652.1 or WP_003647787.1 | -
galactose-6-phosphate isomerase | 6-Phospho-D-galactose <=> D-Tagatose 6-phosphate | cytoplasm | 5.3.1.26 | A131_RS06750 or A131_RS06755 | -
galactonate dehydratase | D-Galactonate => 2-Dehydro-3-deoxy-D-galactonate + H2O | cytoplasm | 4.2.1.6 | WP_003647339.1 or WP_003647339.1 | -
Galactokinase | ATP + D-Galactose => ADP + D-galactopyranose 1-phosphate + H+ | cytoplasm | 2.7.1.6 | A131_RS08050 or WP_003646999.1 | -
Galactose-1-Phosphate Uridylyltransferase | D-galactopyranose 1-phosphate + H+ + UTP <=> Diphosphate + UDP-D-galactose(2-) | cytoplasm | 2.7.7.10, 2.7.7.64 | A131_RS08355 or WP_003647000.1 or A131_RS08045 | -
UDPglucose 4-Epimerase | UDPglucose <=> UDP-D-galactose(2-) | cytoplasm | 5.1.3.2 | A131_RS09180 | -
UDPglucose-Hexose-1-Phosphate Uridylyltransferase | D-galactopyranose 1-phosphate + UDPglucose <=> D-Glucose 1-phosphate + UDP-D-galactose(2-) | cytoplasm | 2.7.7.12 | - | -
UTP-Glucose-1-Phosphate Uridylyltransferase | D-Glucose 1-phosphate + H+ + UTP <=> Diphosphate + UDPglucose | cytoplasm | 2.7.7.9 | WP_003649175.1 or A131_RS02610 | -
Tagatose-bisphosphate aldolase | D-Tagatose 1,6-biphosphate <=> Dihydroxyacetone phosphate + Glyceraldehyde 3-phosphate | cytoplasm | 4.1.2.40 | A131_RS06315 | -

Genes: A131_RS03485, A131_RS06800, WP_003647652.1, WP_003647787.1, A131_RS06750, A131_RS06755, WP_003647339.1, A131_RS08050, WP_003646999.1, A131_RS08355, WP_003647000.1, A131_RS08045, WP_003649175.1, A131_RS02610, A131_RS06315, A131_RS09180